Transport in Fusobacterium nucleatum subsp animalis 7 1
Subsystem of EMBL GEMs Fusobacterium nucleatum subsp animalis 7 1, a genome-scale metabolic model of Fusobacterium nucleatum subsp animalis 7 1. It holds 59 reactions and 69 genes.
The model file names no subsystems; reactions are grouped by the subsystem or pathway that their identifiers have in BiGG, VMH, KEGG or MetaCyc, so a group may be only a fragment of its pathway.

- H+ [extracellular space] + 6-Phospho-D-gluconate [extracellular space] ⇌ 6-Phospho-D-gluconate [cytosol] + H+ [cytosol]. 6 Phospho D gluconate transport inout via proton symport, no gene assigned.
- ATP [cytosol] + H2O [cytosol] + L-Alanine [extracellular space] → ADP [cytosol] + L-Alanine [cytosol] + H+ [cytosol] + Phosphate [cytosol]. L-alanine transport via ABC system, encoded by WP_005904774.1 and WP_005904775.1 and WP_005904776.1 and WP_005904777.1 and WP_005910931.1.
- ATP [cytosol] + Calcium [cytosol] + H2O [cytosol] → ADP [cytosol] + H+ [cytosol] + Phosphate [cytosol] + Calcium [extracellular space]. Calcium efflux  via ABC system (EC 3.6.3, 3.6.3.8), encoded by WP_008700418.1.
- ATP [cytosol] + Cadmium [cytosol] + H2O [cytosol] → ADP [cytosol] + H+ [cytosol] + Phosphate [cytosol] + Cadmium [extracellular space]. Cadmium transport out via ABC system (EC 3.6.3.46), encoded by WP_016361169.1.
- Cadmium [cytosol] + H+ [extracellular space] + Potassium [extracellular space] → H+ [cytosol] + Potassium [cytosol] + Cadmium [extracellular space]. Cadminum transport out via antiport, encoded by WP_008700517.1.
- Citrate [extracellular space] + H+ [extracellular space] + Nickel [extracellular space] → Citrate [cytosol] + H+ [cytosol] + Nickel [cytosol]. Citrate transport in via Ni complex, no gene assigned.
- CMP [extracellular space] + H+ [extracellular space] ⇌ CMP [cytosol] + H+ [cytosol]. CMP transport inout via proton symport, no gene assigned.
- Co2+ [cytosol] ⇌ Co2+ [extracellular space]. Cobalt (Co+2) transport via diffusion (extracellular to cytoplasm), encoded by WP_005909645.1.
- ATP [cytosol] + H2O [cytosol] + L-Cystathionine [extracellular space] → ADP [cytosol] + L-Cystathionine [cytosol] + H+ [cytosol] + Phosphate [cytosol]. L cystine transport via ABC system, no gene assigned.
- D-Alanine [extracellular space] + H+ [extracellular space] ⇌ D-Alanine [cytosol] + H+ [cytosol]. D-alanine transport via proton symport, encoded by WP_008699940.1 or WP_008701486.1 or WP_008702884.1.
- Dihydroxyacetone [extracellular space] ⇌ Dihydroxyacetone [cytosol]. Dihydroxyacetone transport via facilitated diffusion, no gene assigned.
- ATP [cytosol] + H2O [cytosol] + Cys-Gly [extracellular space] → ADP [cytosol] + Cys-Gly [cytosol] + H+ [cytosol] + Phosphate [cytosol]. Dipeptide transport via ABC system  cgly, encoded by WP_005895862.1 and WP_008700002.1 and WP_008702040.1 and WP_008702489.1.
- H+ [extracellular space] + D-Serine [extracellular space] ⇌ H+ [cytosol] + D-Serine [cytosol]. D-serine transport via proton symport, encoded by WP_008702884.1.
- Ethanolamine [extracellular space] + H+ [extracellular space] → Ethanolamine [cytosol] + H+ [cytosol]. Ethanolamine transport inout via proton symport, encoded by WP_008694715.1.
- ATP [cytosol] + H2O [cytosol] + Fe2+ [extracellular space] → ADP [cytosol] + Fe2+ [cytosol] + H+ [cytosol] + Phosphate [cytosol]. Iron (II) transport via ABC system, encoded by WP_008701021.1 or WP_008702206.1 or (WP_008701021.1 and WP_080562568.1).
- ATP [cytosol] + H2O [cytosol] + Fe3+ [extracellular space] → ADP [cytosol] + Fe3+ [cytosol] + H+ [cytosol] + Phosphate [cytosol]. Iron (III) transport via ABC system (EC 3.6.3.30), encoded by WP_005909308.1 and WP_008700340.1 and WP_008702869.1.
- ATP [cytosol] + H2O [cytosol] + 2 Citrate [extracellular space] + Fe3+ [extracellular space] → ADP [cytosol] + 2 Citrate [cytosol] + Fe3+ [cytosol] + H+ [cytosol] + Phosphate [cytosol]. Iron  III  dicitrate transport via ABC system, encoded by WP_016361338.1.
- H+ [extracellular space] + Folate [extracellular space] ⇌ H+ [cytosol] + Folate [cytosol]. Folate transport via proton simport, no gene assigned.
- Phosphoenolpyruvate [cytosol] + D-Fructose [extracellular space] → D-Fructose 1-phosphate [cytosol] + Pyruvate [cytosol]. D-fructose transport via PEP:Pyr PTS, encoded by WP_016361192.1 or (WP_005905737.1 and WP_016361192.1 and WP_016361510.1).
- Fumarate [extracellular space] + H+ [extracellular space] ⇌ Fumarate [cytosol] + H+ [cytosol]. Fumarate reversible transport via symport, no gene assigned.
- ATP [cytosol] + H2O [cytosol] + D-Galactose [extracellular space] → ADP [cytosol] + D-Galactose [cytosol] + H+ [cytosol] + Phosphate [cytosol]. D-galactose transport via ABC system (EC 3.6.3.17), encoded by WP_005908823.1 and WP_005908824.1 and WP_005908825.1.
- Phosphoenolpyruvate [cytosol] + Galactitol [extracellular space] → Galactitol 1-phosphate [cytosol] + Pyruvate [cytosol]. Galactitol transport via PEP:Pyr PTS, no gene assigned.
- H+ [extracellular space] + D Gluconate [extracellular space] → H+ [cytosol] + D Gluconate [cytosol]. D gluconate transport via proton symport, encoded by WP_008798472.1.
- D-Gluconate [extracellular space] + H+ [extracellular space] ⇌ D-Gluconate [cytosol] + H+ [cytosol]. D-gluconate transport via proton symport, reversible, encoded by WP_008798472.1.
- ATP [cytosol] + H2O [cytosol] + L-Glutamine [extracellular space] → ADP [cytosol] + L-Glutamine [cytosol] + H+ [cytosol] + Phosphate [cytosol]. L-glutamine transport via ABC system (EC 3.6.3.21), encoded by WP_005910960.1 and WP_008701380.1 and WP_008701381.1 and WP_008701382.1.
- ATP [cytosol] + H2O [cytosol] + L-Glutamate [extracellular space] → ADP [cytosol] + L-Glutamate [cytosol] + H+ [cytosol] + Phosphate [cytosol]. L-glutamate transport via ABC system (EC 3.6.3.21), encoded by WP_008691601.1 and WP_008691602.1.
- L-Glutamate [extracellular space] + H+ [extracellular space] ⇌ L-Glutamate [cytosol] + H+ [cytosol]. L glutamate transport via proton symport  reversible, encoded by WP_005909289.1 or WP_016361513.1.
- L-Glutamate [extracellular space] + Sodium [extracellular space] → L-Glutamate [cytosol] + Sodium [cytosol]. Na+/glutamate symport, encoded by WP_005909289.1.
- Glycerol [extracellular space] → Glycerol [cytosol]. Glycerol transport via uniport (facilitated diffusion), encoded by WP_008694315.1.
- ATP [cytosol] + H2O [cytosol] + L-Histidine [extracellular space] → ADP [cytosol] + H+ [cytosol] + L-Histidine [cytosol] + Phosphate [cytosol]. L-histidine transport via ABC system (EC 3.6.3.21), no gene assigned.
- ATP [cytosol] + H2O [cytosol] + L-Isoleucine [extracellular space] → ADP [cytosol] + H+ [cytosol] + L-Isoleucine [cytosol] + Phosphate [cytosol]. L-isoleucine transport via ABC system, encoded by WP_005904774.1 and WP_005904775.1 and WP_005904776.1 and WP_005904777.1 and WP_005910931.1.
- H+ [extracellular space] + L-Isoleucine [extracellular space] ⇌ H+ [cytosol] + L-Isoleucine [cytosol]. L isoleucine reversible transport via proton symport, encoded by WP_008702732.1 or WP_016361247.1 or (WP_008700398.1 and WP_009006923.1).
- H+ [extracellular space] + Myo-Inositol [extracellular space] ⇌ H+ [cytosol] + Myo-Inositol [cytosol]. Inositol transport in via proton symport, no gene assigned.
- ATP [cytosol] + H2O [cytosol] + L-Leucine [extracellular space] → ADP [cytosol] + H+ [cytosol] + L-Leucine [cytosol] + Phosphate [cytosol]. L-leucine transport via ABC system, encoded by WP_005904774.1 and WP_005904775.1 and WP_005904776.1 and WP_005904777.1 and WP_005910931.1.
- H+ [extracellular space] + L-Leucine [extracellular space] ⇌ H+ [cytosol] + L-Leucine [cytosol]. L leucine reversible transport via proton symport, encoded by WP_008702732.1 or WP_016361247.1 or (WP_008700398.1 and WP_009006923.1).
- L-Lactate [cytosol] + Sodium [cytosol] + 2 H+ [extracellular space] + L-Malate [extracellular space] → 2 H+ [cytosol] + L-Malate [cytosol] + L-Lactate [extracellular space] + Sodium [extracellular space]. Malate HNa lactate antiporter, encoded by WP_008702642.1.
- ATP [cytosol] + H2O [cytosol] + Maltose [extracellular space] → ADP [cytosol] + H+ [cytosol] + Maltose [cytosol] + Phosphate [cytosol]. Maltose transport via ABC system (EC 3.6.3.19), no gene assigned.
- ATP [cytosol] + H2O [cytosol] + L-Methionine [extracellular space] → ADP [cytosol] + H+ [cytosol] + L-Methionine [cytosol] + Phosphate [cytosol]. L-methionine transport via ABC system, encoded by WP_008691525.1 and WP_008700725.1 and WP_008700727.1.
- Magnesium [extracellular space] → Magnesium [cytosol]. Magnesium transport in/out via permease (no H+), encoded by WP_005909645.1 or WP_005910684.1.
- ATP [cytosol] + H2O [cytosol] + Mn2+ [extracellular space] → ADP [cytosol] + H+ [cytosol] + Mn2+ [cytosol] + Phosphate [cytosol]. Manganese transport via ABC system (EC 3.6.3.35), encoded by WP_008700740.1 and WP_008700742.1 and WP_008700743.1 and WP_016361285.1.
- Sodium [cytosol] + 2 H+ [extracellular space] → 2 H+ [cytosol] + Sodium [extracellular space]. Sodium proton antiporter (H:NA is 2), encoded by WP_005909633.1.
- H+ [periplasm] + Octadecanoate (n-C18:0) [periplasm] → H+ [cytosol] + Octadecanoate (n-C18:0) [cytosol]. Octadecanoate transport via proton symport, encoded by WP_008699926.1.
- H+ [periplasm] + Octadecenoate (n-C18:1) [periplasm] → H+ [cytosol] + Octadecenoate (n-C18:1) [cytosol]. Octadecenoate transport via proton symport, encoded by WP_008699926.1.
- H+ [extracellular space] + Phenylacetic acid [extracellular space] ⇌ H+ [cytosol] + Phenylacetic acid [cytosol]. PACt2r, no gene assigned.
- 3 Sodium [extracellular space] + Phosphate [extracellular space] → 3 Sodium [cytosol] + Phosphate [cytosol]. Phosphate transport in/out via three Na+ symporter, encoded by WP_008693014.1.
- ATP [cytosol] + H2O [cytosol] + L-Proline [extracellular space] → ADP [cytosol] + H+ [cytosol] + Phosphate [cytosol] + L-Proline [cytosol]. L-proline transport via ABC system, encoded by WP_008702171.1 and WP_008702694.1.
- ATP [cytosol] + H2O [cytosol] + Putrescine [extracellular space] → ADP [cytosol] + H+ [cytosol] + Phosphate [cytosol] + Putrescine [cytosol]. Putrescine transport via ABC system (EC 3.6.3.31), encoded by WP_008700682.1 and WP_008701662.1 and WP_008701663.1 and WP_008701664.1.
- Putrescine [cytosol] + Agmatine [periplasm] ⇌ Agmatine [cytosol] + Putrescine [periplasm]. Agmatine/putrescine antiporter (periplasm), no gene assigned.
- ATP [cytosol] + H2O [cytosol] + D-Ribose [cytosol] → ADP [cytosol] + H+ [cytosol] + Phosphate [cytosol] + D-Ribose [extracellular space]. D ribose transport out via ABC system, no gene assigned.
- 3 H+ [cytosol] + NAD+ [cytosol] + Ferredoxin (reduced form 4:2) [cytosol] → NADH [cytosol] + 2 H+ [extracellular space] + Ferredoxin (oxidized form 4:2) [cytosol]. Ferredoxin:NAD oxidoreductase ( 2 protons traslocation), encoded by WP_005905473.1 and WP_005905476.1 and WP_005910555.1 and WP_005910556.1 and WP_005910557.1 and WP_008701813.1.
- ATP [cytosol] + H2O [cytosol] + Spermidine [extracellular space] → ADP [cytosol] + H+ [cytosol] + Phosphate [cytosol] + Spermidine [cytosol]. Spermidine transport via ABC system (EC 3.6.3.31), encoded by WP_008700682.1 and WP_008701662.1 and WP_008701663.1 and WP_008701664.1.
- Sulfur [extracellular space] ⇌ Sulfur [cytosol]. Sulfur diffusion, spontaneous (no gene).
- H+ [extracellular space] + L-Tryptophan [extracellular space] ⇌ H+ [cytosol] + L-Tryptophan [cytosol]. L tryptophan reversible transport via proton symport, no gene assigned.
- H+ [extracellular space] + L-Tyrosine [extracellular space] ⇌ H+ [cytosol] + L-Tyrosine [cytosol]. L tyrosine reversible transport via proton symport, no gene assigned.
- ATP [cytosol] + H2O [cytosol] + L-Valine [extracellular space] → ADP [cytosol] + H+ [cytosol] + Phosphate [cytosol] + L-Valine [cytosol]. L-valine transport via ABC system, encoded by WP_005904774.1 and WP_005904775.1 and WP_005904776.1 and WP_005904777.1 and WP_005910931.1.
- H+ [extracellular space] + L-Valine [extracellular space] ⇌ H+ [cytosol] + L-Valine [cytosol]. L valine reversible transport via proton symport, encoded by WP_008702732.1 or WP_016361247.1 or (WP_008700398.1 and WP_009006923.1).
- Zinc [cytosol] + H+ [extracellular space] + Potassium [extracellular space] → H+ [cytosol] + Potassium [cytosol] + Zinc [extracellular space]. Zinc transport out via antiport, encoded by WP_008700517.1.
- ATP [cytosol] + H2O [cytosol] + Cu2+ [extracellular space] → ADP [cytosol] + Cu2+ [cytosol] + H+ [cytosol] + Phosphate [cytosol]. Copper transport via ABC system (EC 3.6.3.4), no gene assigned.
- ATP [cytosol] + Cu2+ [cytosol] + H2O [cytosol] → ADP [cytosol] + H+ [cytosol] + Phosphate [cytosol] + Cu2+ [extracellular space]. Copper export via ATPase (EC 3.6.3.4), encoded by WP_008701519.1.

Genes: WP_005904774.1, WP_005904775.1, WP_005904776.1, WP_005904777.1, WP_005910931.1, WP_008700418.1, WP_016361169.1, WP_008700517.1, WP_005909645.1, WP_008701519.1, WP_008699940.1, WP_008701486.1, WP_008702884.1, WP_005895862.1, WP_008700002.1, WP_008702040.1, WP_008702489.1, WP_008694715.1, WP_008701021.1, WP_008702206.1, WP_080562568.1, WP_005909308.1, WP_008700340.1, WP_008702869.1, WP_016361338.1, WP_016361192.1, WP_005905737.1, WP_016361510.1, WP_005908823.1, WP_005908824.1, WP_005908825.1, WP_008798472.1, WP_005910960.1, WP_008701380.1, WP_008701381.1, WP_008701382.1, WP_008691601.1, WP_008691602.1, WP_005909289.1, WP_016361513.1, WP_008694315.1, WP_008702732.1, WP_016361247.1, WP_008700398.1, WP_009006923.1, WP_008702642.1, WP_008691525.1, WP_008700725.1, WP_008700727.1, WP_005910684.1, WP_008700740.1, WP_008700742.1, WP_008700743.1, WP_016361285.1, WP_005909633.1, WP_008699926.1, WP_008693014.1, WP_008702171.1, WP_008702694.1, WP_008700682.1, WP_008701662.1, WP_008701663.1, WP_008701664.1, WP_005905473.1, WP_005905476.1, WP_005910555.1, WP_005910556.1, WP_005910557.1, WP_008701813.1